One subsystem of reduced_model_S1 (LewisLabUCSD/iCHO3K), a genome-scale metabolic model of an organism or community that the file does not name: 138 reactions and 38 genes.

- 5alpha-dihydrotestosterone glucuronide [cytosol] ⇌ 5alpha-dihydrotestosterone glucuronide [endoplasmic reticulum]. glucuronidated compound transport, no gene assigned.
- acetyl-coa [cytosol] ⇌ acetyl-coa [endoplasmic reticulum]. acetyl-coa transport, encoded by Slc33a1.
- s-adenosyl-l-homocysteine [cytosol] ⇌ s-adenosyl-l-homocysteine [endoplasmic reticulum]. S-Adenosyl-L-homocysteine intracellular diffusion, no gene assigned.
- s-adenosyl-l-methionine [cytosol] ⇌ s-adenosyl-l-methionine [endoplasmic reticulum]. S-Adenosyl-L-methionine intracellular diffusion, no gene assigned.
- androsterone glucuronide [cytosol] ⇌ androsterone glucuronide [endoplasmic reticulum]. glucuronidated compound transport (ER), no gene assigned.
- arachidyl coenzyme a [cytosol] ⇌ arachidyl coenzyme a [endoplasmic reticulum]. fatty acyl-CoA transport via diffusion, encoded by Slc27a1 or Slc27a4 or Cd36.
- CoA + eicosanoylcarnitine ⇌ arachidyl coenzyme a + l-carnitine in the endoplasmic reticulum. Carnitine O-Acetyltransferase, encoded by Crat.
- l-carnitine [cytosol] + o-octadecanoyl-r-carnitine [endoplasmic reticulum] ⇌ l-carnitine [endoplasmic reticulum] + stearoylcarnitine [cytosol]. HMR 2817, encoded by LOC100755796.
- CoA + o-octadecanoyl-r-carnitine ⇌ l-carnitine + stearoyl-coa (n-c18:0coa) in the endoplasmic reticulum. Carnitine O-Acetyltransferase, encoded by Crat.
- l-carnitine [cytosol] + l-oleoylcarnitine [endoplasmic reticulum] ⇌ l-carnitine [endoplasmic reticulum] + octadecenoyl carnitine [cytosol]. HMR 2821, encoded by LOC100755796.
- l-carnitine [cytosol] + Vaccenyl carnitine [endoplasmic reticulum] ⇌ l-carnitine [endoplasmic reticulum] + Vaccenyl carnitine [cytosol]. HMR_2823, encoded by LOC100755796.
- CoA + Vaccenyl carnitine ⇌ cis-vaccenoyl CoA + l-carnitine in the endoplasmic reticulum. Carnitine O-Acetyltransferase, encoded by Crat.
- CoA + l-oleoylcarnitine ⇌ l-carnitine + octadecenoyl-coa (n-c18:1coa) in the endoplasmic reticulum. Carnitine O-Acetyltransferase, encoded by Crat.
- l-carnitine [cytosol] + eicosanoylcarnitine [endoplasmic reticulum] ⇌ l-carnitine [endoplasmic reticulum] + arachidyl carnitine [cytosol]. HMR_2837, encoded by LOC100755796.
- l-carnitine [cytosol] + eicosenoylcarnitine(9) [endoplasmic reticulum] ⇌ l-carnitine [endoplasmic reticulum] + eicosenoylcarnitine(9) [cytosol]. HMR_2839, encoded by LOC100755796.
- 11-cis-eicosenoyl-coa + l-carnitine ⇌ CoA + eicosenoylcarnitine(9) in the endoplasmic reticulum. Carnitine O-Acetyltransferase, encoded by Crat.
- l-carnitine [cytosol] + docosanoylcarnitine [endoplasmic reticulum] ⇌ l-carnitine [endoplasmic reticulum] + docosanoylcarnitine [cytosol]. HMR 2851, encoded by LOC100755796.
- CoA + docosanoylcarnitine ⇌ docosanoyl coenzyme a + l-carnitine in the endoplasmic reticulum. Carnitine O-Acetyltransferase, encoded by Crat.
- l-carnitine [cytosol] + docosenoylcarnitine [endoplasmic reticulum] ⇌ l-carnitine [endoplasmic reticulum] + docosenoylcarnitine [cytosol]. HMR_2853, encoded by LOC100755796.
- Docosenoyl-CoA + l-carnitine ⇌ CoA + docosenoylcarnitine in the endoplasmic reticulum. Carnitine O-Acetyltransferase, encoded by Crat.
- l-carnitine [cytosol] + octadecatrienoylcarnitine [endoplasmic reticulum] ⇌ l-carnitine [endoplasmic reticulum] + octadecatrienoylcarnitine [cytosol]. HMR 2857, encoded by LOC100755796.
- CoA + octadecatrienoylcarnitine ⇌ l-carnitine + (9Z,12Z,15Z-Octadecatrienoyl) coenzyme A in the endoplasmic reticulum. Carnitine O-Acetyltransferase, encoded by Crat.
- l-carnitine [endoplasmic reticulum] + stearidonyl carnitine [cytosol] ⇌ l-carnitine [cytosol] + 6z,9z,12z,15z-octadecatetraenoylcarnitine [endoplasmic reticulum]. HMR 2861, encoded by LOC100755796.
- l-carnitine [endoplasmic reticulum] + eicosatetranoyl carnitine [cytosol] ⇌ l-carnitine [cytosol] + 8z,11z,14z,17z-eicosatetraenoylcarnitine [endoplasmic reticulum]. HMR_2863, encoded by LOC100755796.
- l-carnitine [endoplasmic reticulum] + O-timnodonyl-L-carnitine [cytosol] ⇌ l-carnitine [cytosol] + O-timnodonyl-L-carnitine [endoplasmic reticulum]. HMR 2865, encoded by LOC100755796.
- l-carnitine [endoplasmic reticulum] + clupanodonyl carnitine [cytosol] ⇌ l-carnitine [cytosol] + clupanodonyl carnitine [endoplasmic reticulum]. HMR_2867, encoded by LOC100755796.
- clupanodonyl coa + l-carnitine ⇌ CoA + clupanodonyl carnitine in the endoplasmic reticulum. Carnitine O-Acetyltransferase, encoded by Crat.
- l-carnitine [cytosol] + docosahexaenoylcarnitine [endoplasmic reticulum] ⇌ l-carnitine [endoplasmic reticulum] + cervonyl carnitine [cytosol]. HMR_2869, encoded by LOC100755796.
- stearidonyl coenzyme a + l-carnitine ⇌ CoA + 6z,9z,12z,15z-octadecatetraenoylcarnitine in the endoplasmic reticulum. Carnitine O-Acetyltransferase, encoded by Crat.
- eicosatetranoyl coenzyme a + l-carnitine ⇌ CoA + 8z,11z,14z,17z-eicosatetraenoylcarnitine in the endoplasmic reticulum. Carnitine O-Acetyltransferase, encoded by Crat.
- timnodonyl coenzyme a + l-carnitine ⇌ CoA + O-timnodonyl-L-carnitine in the endoplasmic reticulum. Carnitine O-Acetyltransferase, encoded by Crat.
- cervonyl coenzyme a + l-carnitine ⇌ CoA + docosahexaenoylcarnitine in the endoplasmic reticulum. Carnitine O-Acetyltransferase, encoded by Crat.
- l-carnitine [endoplasmic reticulum] + 10z,13z,16z,19z-docosatetraenoylcarnitine [cytosol] ⇌ l-carnitine [cytosol] + 10z,13z,16z,19z-docosatetraenoylcarnitine [endoplasmic reticulum]. HMR_2875, encoded by LOC100755796.
- 10z,13z,16z,19z-docosatetraenoyl coenzyme a + l-carnitine ⇌ CoA + 10z,13z,16z,19z-docosatetraenoylcarnitine in the endoplasmic reticulum. Carnitine O-Acetyltransferase, encoded by Crat.
- l-carnitine [endoplasmic reticulum] + 12z,15z,18z,21z-tetracosatetraenoylcarnitine [cytosol] ⇌ l-carnitine [cytosol] + 12z,15z,18z,21z-tetracosatetraenoylcarnitine [endoplasmic reticulum]. HMR_2878, encoded by LOC100755796.
- all-cis-12,15,18,21-tetracosatetraenoyl-coa + l-carnitine ⇌ CoA + 12z,15z,18z,21z-tetracosatetraenoylcarnitine in the endoplasmic reticulum. Carnitine O-Acetyltransferase, encoded by Crat.
- l-carnitine [cytosol] + gamma-linolenoylcarnitine [endoplasmic reticulum] ⇌ l-carnitine [endoplasmic reticulum] + gamma-linolenyl carnitine [cytosol]. HMR 2884, encoded by LOC100755796.
- CoA + gamma-linolenoylcarnitine ⇌ l-carnitine + gamma-linolenoyl-coa in the endoplasmic reticulum. Carnitine O-Acetyltransferase, encoded by Crat.
- l-carnitine [cytosol] + O-dihomo-gamma-linolenyl-L-carnitine [endoplasmic reticulum] ⇌ l-carnitine [endoplasmic reticulum] + O-dihomo-gamma-linolenyl-L-carnitine [cytosol]. HMR 2888, encoded by LOC100755796.
- CoA + O-dihomo-gamma-linolenyl-L-carnitine ⇌ dihomo-gamma-linolenyl coenzyme a + l-carnitine in the endoplasmic reticulum. Carnitine O-Acetyltransferase, encoded by Crat.
- l-carnitine [cytosol] + Docosa-4,7,10,13,16-pentaenoyl carnitine [endoplasmic reticulum] ⇌ l-carnitine [endoplasmic reticulum] + Docosa-4,7,10,13,16-pentaenoyl carnitine [cytosol]. HMR_2896, encoded by LOC100755796.
- adrenyl coenzyme a + l-carnitine ⇌ CoA + Docosa-4,7,10,13,16-pentaenoyl carnitine in the endoplasmic reticulum. Carnitine O-Acetyltransferase, encoded by Crat.
- docosa-4,7,10,13,16-pentaenoyl coenzyme a + l-carnitine ⇌ CoA + Docosa-4,7,10,13,16-pentaenoyl carnitine in the endoplasmic reticulum. Carnitine O-Acetyltransferase, encoded by Crat.
- l-carnitine [cytosol] + 11z,14z-eicosadienoylcarnitine [endoplasmic reticulum] ⇌ l-carnitine [endoplasmic reticulum] + 11z,14z-eicosadienoylcarnitine [cytosol]. HMR_2900, encoded by LOC100755796.
- (11z,14z)-icosadienoyl coenzyme a + l-carnitine ⇌ CoA + 11z,14z-eicosadienoylcarnitine in the endoplasmic reticulum. Carnitine O-Acetyltransferase, encoded by Crat.
- l-carnitine [endoplasmic reticulum] + 10z,13z,16z-docosatrienoylcarnitine [cytosol] ⇌ l-carnitine [cytosol] + 10z,13z,16z-docosatrienoylcarnitine [endoplasmic reticulum]. HMR_2904, encoded by LOC100755796.
- 10z,13z,16z-docosatrienoyl coenzyme a + l-carnitine ⇌ CoA + 10z,13z,16z-docosatrienoylcarnitine in the endoplasmic reticulum. Carnitine O-Acetyltransferase, encoded by Crat.
- l-carnitine [cytosol] + Tetracosanoyl-carnitine [endoplasmic reticulum] ⇌ l-carnitine [endoplasmic reticulum] + Tetracosanoyl-carnitine [cytosol]. HMR_2910, encoded by LOC100755796.
- CoA + Tetracosanoyl-carnitine ⇌ Lignoceroyl coenzyme A + l-carnitine in the endoplasmic reticulum. Carnitine O-Acetyltransferase, encoded by Crat.
- l-carnitine [endoplasmic reticulum] + nervonyl carnitine; cis-15-tetracosenoyl carnitin 24:1 cis, [cytosol] ⇌ l-carnitine [cytosol] + 15z-tetracosenoylcarnitine [endoplasmic reticulum]. HMR_2913, encoded by LOC100755796.
- l-carnitine [cytosol] + hexacosanoylcarnitine [endoplasmic reticulum] ⇌ l-carnitine [endoplasmic reticulum] + hexacosanoyl carnitine [cytosol]. HMR_2916, encoded by LOC100755796.
- nervonyl coenzyme a + l-carnitine ⇌ CoA + 15z-tetracosenoylcarnitine in the endoplasmic reticulum. Carnitine O-Acetyltransferase, encoded by Crat.
- CoA + hexacosanoylcarnitine ⇌ hexacosanoyl coa n c260coa c47h82n7o17p3s + l-carnitine in the endoplasmic reticulum. Carnitine O-Acetyltransferase, encoded by Crat.
- l-carnitine [endoplasmic reticulum] + tetracosapentaenoyl carnitine 3 [cytosol] ⇌ l-carnitine [cytosol] + 9z,12z,15z,18z,21z-tetracosapentaenoylcarnitine [endoplasmic reticulum]. HMR_2922, encoded by LOC100755796.
- l-carnitine [endoplasmic reticulum] + tetracosatetraenoyl carnitine [cytosol] ⇌ l-carnitine [cytosol] + 9z,12z,15z,18z-tetracosatetraenoylcarnitine [endoplasmic reticulum]. HMR_2925, encoded by LOC100755796.
- l-carnitine [endoplasmic reticulum] + tetracosapentaenoyl carnitine 6 [cytosol] ⇌ l-carnitine [cytosol] + 6z,9z,12z,15z,18z-tetracosapentaenoylcarnitine [endoplasmic reticulum]. HMR_2928, encoded by LOC100755796.
- l-carnitine + tetracosahexaenoyl coenzyme a ⇌ CoA + 6z,9z,12z,15z,18z,21z-tetracosahexaenoylcarnitine in the cytosol. Carnitine O-Palmitoyltransferase, encoded by Cpt1a or Cpt1c or Cpt1b.
- l-carnitine [endoplasmic reticulum] + 6z,9z,12z,15z,18z,21z-tetracosahexaenoylcarnitine [cytosol] ⇌ l-carnitine [cytosol] + 6z,9z,12z,15z,18z,21z-tetracosahexaenoylcarnitine [endoplasmic reticulum]. HMR_2931, encoded by LOC100755796.
- tetracosahexaenoyl coenzyme a + l-carnitine ⇌ CoA + 6z,9z,12z,15z,18z,21z-tetracosahexaenoylcarnitine in the endoplasmic reticulum. Carnitine O-Acetyltransferase, encoded by Crat.
- l-carnitine [cytosol] + o acetylcarnitine c9h17no4 [endoplasmic reticulum] ⇌ o acetylcarnitine c9h17no4 [cytosol] + l-carnitine [endoplasmic reticulum]. carnitine/acyl carnitine translocase, ER, encoded by Slc25a20.
- tetracosapentaenoyl coenzyme a, n-3 + l-carnitine ⇌ CoA + 9z,12z,15z,18z,21z-tetracosapentaenoylcarnitine in the endoplasmic reticulum. Carnitine O-Acetyltransferase, encoded by Crat.
- tetracosatetraenoyl coenzyme a + l-carnitine ⇌ CoA + 9z,12z,15z,18z-tetracosatetraenoylcarnitine in the endoplasmic reticulum. Carnitine O-Acetyltransferase, encoded by Crat.
- tetracosapentaenoyl coenzyme a, n-6 + l-carnitine ⇌ CoA + 6z,9z,12z,15z,18z-tetracosapentaenoylcarnitine in the endoplasmic reticulum. Carnitine O-Acetyltransferase, encoded by Crat.
- l-carnitine [cytosol] + Hexadecenoyl carnitine [endoplasmic reticulum] ⇌ Hexadecenoyl carnitine [cytosol] + l-carnitine [endoplasmic reticulum]. Facilitated diffusion, no gene assigned.
- l-carnitine [cytosol] + linoleyl carnitine [endoplasmic reticulum] ⇌ l-carnitine [endoplasmic reticulum] + linoleyl carnitine [cytosol]. carnitine/acyl carnitine translocase, ER, no gene assigned.
- l-carnitine [cytosol] + Malonylcarnitine [endoplasmic reticulum] ⇌ l-carnitine [endoplasmic reticulum] + Malonylcarnitine [cytosol]. carnitine/acyl carnitine translocase, ER, no gene assigned.
- hexadecanoate (n-c16:0) [cytosol] + l-carnitine [endoplasmic reticulum] ⇌ l-carnitine [cytosol] + hexadecanoate (n-c16:0) [endoplasmic reticulum]. Utilized transport, no gene assigned.
- hexadecenoate (n-c16:1) [cytosol] + l-carnitine [endoplasmic reticulum] ⇌ l-carnitine [cytosol] + hexadecenoate (n-c16:1) [endoplasmic reticulum]. Utilized transport, no gene assigned.
- c20:4-coa [cytosol] ⇌ c20:4-coa [endoplasmic reticulum]. fatty acyl-CoA transport via diffusion, encoded by Slc27a1 or Slc27a4 or Cd36.
- atp c10h12n5o13p3 [cytosol] + amp c10h12n5o7p [endoplasmic reticulum] ⇌ amp c10h12n5o7p [cytosol] + atp c10h12n5o13p3 [endoplasmic reticulum]. AMP/ATP transporter, endoplasmic reticulum, no gene assigned.
- bilirubin beta-diglucuronide [cytosol] ⇌ bilirubin beta-diglucuronide [endoplasmic reticulum]. glucuronidated compound transport, no gene assigned.
- bilirubin monoglucuronide [cytosol] ⇌ bilirubin monoglucuronide [endoplasmic reticulum]. glucuronidated compound transport, no gene assigned.
- diphosphate [cytosol] + phosphate [cytosol] + carbamoyl phosphate [cytosol] ⇌ carbamoyl phosphate [endoplasmic reticulum] + phosphate [endoplasmic reticulum] + diphosphate [endoplasmic reticulum]. carbamoyl phosphate transport, endoplasmic reticulum, no gene assigned.
- d-glucosyl-n-acylsphingosine [cytosol] ⇌ d-glucosyl-n-acylsphingosine [endoplasmic reticulum]. ceramide transport protein, encoded by Cert1.
- choline c5h14no [endoplasmic reticulum] ⇌ choline c5h14no [cytosol]. choline intracellular transport, no gene assigned.
- chsterol c [endoplasmic reticulum] ⇌ chsterol c [cytosol]. transport of cholesterol into the cytosol, encoded by Stard3.
- co2 [cytosol] ⇌ co2 [endoplasmic reticulum]. CO2 endoplasmic reticular transport via diffusion, no gene assigned.
- cervonyl coenzyme a [endoplasmic reticulum] ⇌ cervonyl coenzyme a [cytosol]. fatty acyl-CoA transport via diffusion, no gene assigned.
- Diacylglycerol [endoplasmic reticulum] → Diacylglycerol [cytosol]. diacylglycerol ER export, no gene assigned.
- docosa-4,7,10,13,16-pentaenoyl coenzyme a [cytosol] ⇌ docosa-4,7,10,13,16-pentaenoyl coenzyme a [endoplasmic reticulum]. fatty acyl-CoA transport via diffusion, no gene assigned.
- dehydroepiandrosterone [endoplasmic reticulum] ⇌ dehydroepiandrosterone [cytosol]. Dehydroepiandrosterone transport, no gene assigned.
- hydroxylated ebastine [endoplasmic reticulum] ⇌ hydroxylated ebastine [cytosol]. xenobiotic transport, encoded by Abcb1.
- ebastine c [endoplasmic reticulum] ⇌ ebastine c [cytosol]. xenobiotic transport, encoded by Abcb1.
- (5z,9e,14z)-(8xi,11r,12s)-11,12-epoxy-8-hydroxyicosa-5,9,14-trienoate [endoplasmic reticulum] ⇌ (5z,9e,14z)-(8xi,11r,12s)-11,12-epoxy-8-hydroxyicosa-5,9,14-trienoate [extracellular space]. EDRxns035, encoded by Slc27a1.
- 17beta-estradiol 3-glucosiduronic acid [cytosol] ⇌ 17beta-estradiol 3-glucosiduronic acid [endoplasmic reticulum]. glucuronidated compound transport, no gene assigned.
- 16-glucuronide-estriol [cytosol] ⇌ 16-glucuronide-estriol [endoplasmic reticulum]. glucuronidated compound transport, no gene assigned.
- estriol c [endoplasmic reticulum] ⇌ estriol c [cytosol]. estriol intracellular transport, no gene assigned.
- estrone 3-glucosiduronic acid [cytosol] ⇌ estrone 3-glucosiduronic acid [endoplasmic reticulum]. glucuronidated compound transport, no gene assigned.
- FADH2 [cytosol] → FADH2 [endoplasmic reticulum]. FADH2 transporter, endoplasmic reticulum, no gene assigned.
- FAD [endoplasmic reticulum] → FAD [cytosol]. FAD transporter, endoplasmic reticulum, no gene assigned.
- formate [cytosol] ⇌ formate [endoplasmic reticulum]. FOR transporter, endoplasmic reticulum, no gene assigned.
- phosphate [endoplasmic reticulum] + d-glucose 6-phosphate [cytosol] ⇌ phosphate [cytosol] + d-glucose 6-phosphate [endoplasmic reticulum]. glucose 6-phosphate, inorganic phosphate antiport, endoplasmic reticular transport, encoded by Slc37a1 or Slc37a4 or Slc37a2.
- d-glucose 6-phosphate [cytosol] ⇌ d-glucose 6-phosphate [endoplasmic reticulum]. glucose 6-phosphate endoplasmic reticular transport via diffusion, encoded by Slc37a3 or Slc37a4.
- gdp c10h12n5o11p2 [cytosol] ⇌ GDP [endoplasmic reticulum]. GDP cytosol - ER transport, no gene assigned.
- l-glutamate(1-) [cytosol] ⇌ l-glutamate(1-) [endoplasmic reticulum]. intracellular transport, no gene assigned.
- reduced glutathione [cytosol] ⇌ reduced glutathione [endoplasmic reticulum]. glutathione transport via diffusion, no gene assigned.
- 2 H+ [cytosol] + prostaglandin g1 [cytosol] ⇌ h2o [endoplasmic reticulum] + prostaglandin h1 [cytosol]. Prostaglandin-Endoperoxide Synthase, encoded by Ptgs2 or Ptgs1.
- protein-linked serine residue (glycosaminoglycan attachment site) [lysosome] ⇌ protein-linked serine residue (glycosaminoglycan attachment site) [endoplasmic reticulum]. Transport of Protein-linked serine residue (glycosaminoglycan attachment site), Endoplasmic Reticulum, no gene assigned.
- leukotriene a4 cytosol [cytosol] ⇌ leukotriene a4 cytosol [endoplasmic reticulum]. leukotriene intracellular transport, no gene assigned.
- leukotriene d4 er [cytosol] ⇌ leukotriene d4 er [endoplasmic reticulum]. leukotriene intracellular transport, no gene assigned.
- ammonium [endoplasmic reticulum] ⇌ ammonium [cytosol]. Ammonia Er Transport, Diffusion, no gene assigned.
- 2 phosphatidylethanolamine [cytosol] ⇌ 2 phosphatidylethanolamine [endoplasmic reticulum]. Transport of Lysophosphatidylethanolamine, encoded by Fabp1.
- phosphate [endoplasmic reticulum] ⇌ phosphate [cytosol]. phosphate transport, endoplasmic reticulum, encoded by Slc37a4.
- 13-cis-retinoate [cytosol] → 13-cis-retinoate [endoplasmic reticulum]. retinoic acid transport in ER (13-cis), no gene assigned.
- rtotal c [cytosol] ⇌ r total [endoplasmic reticulum]. Fatty Acid Intracellular Transport, no gene assigned.
- sphinganine 1 phosphate c18h39no5p [cytosol] ⇌ sphinganine 1 phosphate c18h39no5p [endoplasmic reticulum]. sph1p intracellular transport, no gene assigned.
- sphinganine c18h40no2 [endoplasmic reticulum] ⇌ sphinganine c18h40no2 [cytosol]. sphinganine intracellular transport, no gene assigned.
- sphingosine cytosol [cytosol] ⇌ sphingosine cytosol [endoplasmic reticulum]. sphingosine intracellular transport, no gene assigned.
- sphingosine 1-phosphate [cytosol] ⇌ sphingosine 1-phosphate [endoplasmic reticulum]. sphingosine-1-phosphate transport, encoded by Spns1 or Spns2 or Spns3.
- phosphatidylinositol 4,5-bisphosphate [endoplasmic reticulum] ⇌ phosphatidylinositol 4,5-bisphosphate [cytosol]. SameRxns110, no gene assigned.
- acetate [endoplasmic reticulum] ⇌ acetate [extracellular space]. SameRxns129, no gene assigned.
- all-trans-retinol [extracellular space] → all-trans-retinol [endoplasmic reticulum]. SameRxns166, no gene assigned.
- testosterone 3-glucosiduronic acid [cytosol] ⇌ testosterone 3-glucosiduronic acid [endoplasmic reticulum]. glucuronidated compound transport, no gene assigned.
- thromboxane-b2 [cytosol] ⇌ thromboxane b2 [endoplasmic reticulum]. Thromboxane B2 transport, encoded by Slc22a1 or Slc22a2 or Slc22a3.
- myo-inositol [cytosol] → myo-inositol [endoplasmic reticulum]. Transport reaction, no gene assigned.
- alpha-d-ribose 5-phosphate [cytosol] ⇌ alpha-d-ribose 5-phosphate [endoplasmic reticulum]. Free diffusion, no gene assigned.
- bilirubin cytosol [cytosol] + sodium [cytosol] ⇌ bilirubin cytosol [endoplasmic reticulum] + sodium [endoplasmic reticulum]. Resistance-Nodulation-Cell Division (RND) TCDB:2.A.65.1.1, encoded by Cp.
- cholate c [cytosol] ⇌ cholate c [endoplasmic reticulum]. Active transport, no gene assigned.
- chenodeoxycholate [cytosol] ⇌ chenodeoxycholate [endoplasmic reticulum]. Facilitated diffusion, no gene assigned.
- n-[(r)-pantothenoyl]-l-cysteinate [cytosol] ⇌ n-[(r)-pantothenoyl]-l-cysteinate [mitochondrion]. Postulated transport reaction, no gene assigned.
- atp c10h12n5o13p3 [cytosol] + h2o [cytosol] + Taurolithocholic acid 3-sulfate [cytosol] → H+ [cytosol] + phosphate [cytosol] + adp c10h12n5o10p2 [cytosol] + Taurolithocholic acid 3-sulfate [extracellular space]. ATP-binding Cassette (ABC) TCDB:3.A.1.208.8, encoded by Abcc1.
- phosphate [cytosol] + sodium [cytosol] ⇌ phosphate [endoplasmic reticulum] + sodium [endoplasmic reticulum]. Utilized transport, no gene assigned.
- atp c10h12n5o13p3 [cytosol] + h2o [cytosol] + 16alpha-hydroxydehydroepiandrosterone [endoplasmic reticulum] → H+ [cytosol] + phosphate [cytosol] + adp c10h12n5o10p2 [cytosol] + 16alpha-hydroxydehydroepiandrosterone [cytosol]. Transport of 16Alpha-Hydroxydehydroepiandrosterone, Endoplasmatic Reticulum, encoded by Slc22a11.
- phytoceramide [cytosol] → phytoceramide [endoplasmic reticulum]. Phytoceramide Transport, Endoplasmatic Reticulum, encoded by Mtmr3.
- 3-oxo-dihomo-gama-linolenoyl-coa [cytosol] ⇌ 3-oxo-dihomo-gama-linolenoyl-coa [endoplasmic reticulum]. Transport of 3-oxo-dihomo-gama-linolenoyl-coa, Endoplasmatic Reticulum, no gene assigned.
- hexadecanediocacid [cytosol] ⇌ hexadecanediocacid [endoplasmic reticulum]. Transport of hexadecanediocacid, endoplasmic reticulum, no gene assigned.
- galactosyl glucosyl ceramide [endoplasmic reticulum] ⇌ galactosyl glucosyl ceramide [cytosol]. HMR 9627, no gene assigned.
- phytosphingosine [endoplasmic reticulum] → phytosphingosine [cytosol]. Phytosphingosine Transport, from Er to Cytosol (Flippase?), no gene assigned.
- atp c10h12n5o13p3 [cytosol] + h2o [cytosol] + calcium(2+) [endoplasmic reticulum] ⇌ H+ [cytosol] + phosphate [cytosol] + adp c10h12n5o10p2 [cytosol] + calcium [cytosol]. BiGGRxn56, encoded by Atp2a2 or Atp2a1 or Atp2c1 or Atp2c2.
- atp c10h12n5o13p3 [cytosol] + h2o [cytosol] + 2 calcium [cytosol] → phosphate [cytosol] + adp c10h12n5o10p2 [cytosol] + H+ [endoplasmic reticulum] + 2 calcium(2+) [endoplasmic reticulum]. Calcium ATPase, endoplasmic reticulum, encoded by Atp2a3.
- gdp-l-fucose [cytosol] + gmp(3-) [endoplasmic reticulum] ⇌ gdp-l-fucose [endoplasmic reticulum] + gmp c10h12n5o8p [cytosol]. GDPFuc ER transport via GMP antiport, no gene assigned.
- gmp c10h12n5o8p [cytosol] ⇌ gmp(3-) [endoplasmic reticulum]. GMP transport (ER), no gene assigned.
- udpgalactose [cytosol] + ump c9h11n2o9p [endoplasmic reticulum] → ump c9h11n2o9p [cytosol] + udpgalactose [endoplasmic reticulum]. HMR 6385, encoded by Slc35a2.
- ump c9h11n2o9p [cytosol] + udp-d-glucuronate [endoplasmic reticulum] ⇌ udp-d-glucuronate [cytosol] + ump c9h11n2o9p [endoplasmic reticulum]. UDPGlcA endoplasmic reticulum transport via UMP antiport, encoded by Slc35d1.
- udpglucose [cytosol] + ump c9h11n2o9p [endoplasmic reticulum] ⇌ ump c9h11n2o9p [cytosol] + udpglucose [endoplasmic reticulum]. UDP-Glc endoplasmic reticulum transport via CMP antiport, no gene assigned.
- ump c9h11n2o9p [endoplasmic reticulum] + udp-d-xylose [cytosol] ⇌ ump c9h11n2o9p [cytosol] + udp-d-xylose [endoplasmic reticulum]. UDP-Xyl endoplasmic reticular transport via CMP antiport, no gene assigned.
- ump c9h11n2o9p [endoplasmic reticulum] + udp-n-acetyl-d-galactosamine [cytosol] ⇌ ump c9h11n2o9p [cytosol] + udp-n-acetyl-d-galactosamine(2-) [endoplasmic reticulum]. UDP-GalNAc endoplasmic reticulum transport via CMP antiport, encoded by Slc35d1.
- udp-n-acetyl-d-glucosamine [cytosol] + ump c9h11n2o9p [endoplasmic reticulum] → udp-n-acetyl-d-glucosamine [endoplasmic reticulum] + ump c9h11n2o9p [cytosol]. Drug/Metabolite Transporter (DMT) TCDB:2.A.7.12.7, encoded by Slc35a3.

Genes: Slc33a1, Slc27a1, Slc27a4, Cd36, Atp2a2, Atp2a1, Atp2c1, Atp2c2, Atp2a3, Cert1, Stard3, Abcb1, Slc37a1, Slc37a4, Slc37a2, Slc37a3, Ptgs2, Ptgs1, LOC100755796, Crat, Cpt1a, Cpt1c, Cpt1b, Slc35a2, Fabp1, Spns1, Spns2, Spns3, Slc22a1, Slc22a2, Slc22a3, Slc35d1, Slc35a3, Cp, Slc25a20, Abcc1, Slc22a11, Mtmr3

Subsystem: TRANSPORT, ENDOPLASMIC RETICULAR